Model Exported from COBRA Toolbox (emilpaulitz/PCM): MetaCyc:L-isoleucine biosynthesis I (from threonine)
Organism: Arabidopsis thaliana
6 reactions and 4 genes.

reaction | equation | compartment | EC | gene rule | PMID
R05070: (R)-2,3-Dihydroxy-3-methylpentanoate hydro-lyase | (R)-2,3-Dihydroxy-3-methylpentanoate + 0.721267 prot_Q9LIR4 → H2O, water + (S)-3-Methyl-2-oxopentanoic acid | chloroplast | 4.2.1.9 | AT3G23940 [At3g23940] | -
R02199_REV_EXP_1: L-Isoleucine:2-oxoglutarate aminotransferase (reversible) | Glutamate + (S)-3-Methyl-2-oxopentanoic acid + 0.0717944 prot_Q9M401 → alpha-Ketoglutarate, 2-Oxoglutarate + H+, proton + L-Isoleucine | chloroplast | 2.6.1.42 | BCAT3 [At3g49680] | -
R02199_EXP_1: L-Isoleucine:2-oxoglutarate aminotransferase | alpha-Ketoglutarate, 2-Oxoglutarate + H+, proton + L-Isoleucine + 0.0717944 prot_Q9M401 → Glutamate + (S)-3-Methyl-2-oxopentanoic acid | chloroplast | 2.6.1.42 | BCAT3 [At3g49680] | -
R02199_REV_EXP_2: L-Isoleucine:2-oxoglutarate aminotransferase (reversible) | Glutamate + (S)-3-Methyl-2-oxopentanoic acid + 0.0727666 prot_Q9FYA6 → alpha-Ketoglutarate, 2-Oxoglutarate + H+, proton + L-Isoleucine | chloroplast | 2.6.1.42 | ATBCAT-5 [At5g65780] | -
R02199_EXP_2: L-Isoleucine:2-oxoglutarate aminotransferase | alpha-Ketoglutarate, 2-Oxoglutarate + H+, proton + L-Isoleucine + 0.0727666 prot_Q9FYA6 → Glutamate + (S)-3-Methyl-2-oxopentanoic acid | chloroplast | 2.6.1.42 | ATBCAT-5 [At5g65780] | -
R08648: pyruvate:2-oxobutanoate acetaldehydetransferase (decarboxylating) | Pyruvate + 2 H+, proton + 2-Oxobutanoate + 1.25233 prot_P17597 → (S)-2-Aceto-2-hydroxybutanoate + CO2, carbon dioxide | chloroplast | 2.2.1.6 | CSR1 [At3g48560] | -